Glycerophospholipid metabolism in Staphylococcus aureus subsp aureus MN8 (part 1 of 2)
Subsystem of AGORA2 Staphylococcus aureus subsp aureus MN8, a genome-scale metabolic model of Staphylococcus aureus subsp aureus MN8, version 2.01. It holds 160 reactions and 21 genes.

1. 14-methyl-hexa-decanoyl-ACP[acyl-carrier-protein] transferase (AIHPDCOATA), EC 2.3.1.180
   14-methyl-hexa-decanoyl-ACP + CoA <=> acyl carrier protein + fa12coa,Anteiso-C17:0 CoA Anteisoheptadecanoyl-CoA  (cytosol)
   Genes: HMPREF0769_RS13485

2. 2-methylbutanoyl-CoA[acyl-carrier-protein] transferase (2MBCOATA), EC 2.3.1.180
   2-methylbutanoyl-CoA(4-) + acyl carrier protein <=> 2-methylbutanoyl-ACP,2-methylbutyryl-ACP + CoA  (cytosol)
   Genes: HMPREF0769_RS13485

3. 12-methyl-tetra-decanoyl-ACP[acyl-carrier-protein] transferase (AIPDCOATA), EC 2.3.1.180
   12-methyl-tetra-decanoyl-ACP + CoA <=> acyl carrier protein + fa4coa,Anteiso-C15:0 CoA Anteisopentadecanoyl-CoA  (cytosol)
   Genes: HMPREF0769_RS13485

4. 2-methylpropionyl-CoA[acyl-carrier-protein] transferase (IBCOATA), EC 2.3.1.180
   acyl carrier protein + isobutyryl-CoA(4-) <=> 2-methylpropionyl-ACP,isobutyryl-ACP + CoA  (cytosol)
   Genes: HMPREF0769_RS13485

5. 14-methyl-pentadecanoyl-ACP[acyl-carrier-protein] transferase (IHDCOATA), EC 2.3.1.180
   14-methyl-pentadecanoyl-ACP + CoA <=> acyl carrier protein + fa6coa,Iso-C16:0 CoA Isohexadecanoyl-CoA  (cytosol)
   Genes: HMPREF0769_RS13485

6. 15-methyl-hexa-decanoyl-ACP[acyl-carrier-protein] transferase (IHPDCOATA), EC 2.3.1.180
   15-methyl-hexa-decanoyl-ACP + CoA <=> acyl carrier protein + fa11coa, Iso-C17:0 CoA Isoheptadecanoyl-CoA  (cytosol)
   Genes: HMPREF0769_RS13485

7. 13-methyl-tetra-decanoyl-ACP[acyl-carrier-protein] transferase (IPDCOATA), EC 2.3.1.180
   13-methyl-tetra-decanoyl-ACP + CoA <=> acyl carrier protein + fa3coa,Iso-C15:0 CoA Isopentadecanoyl-CoA  (cytosol)
   Genes: HMPREF0769_RS13485

8. 12-methyl-tridecanoyl-ACP[acyl-carrier-protein] transferase (ITDCOATA), EC 2.3.1.180
   12-methyl-tridecanoyl-ACP + CoA <=> acyl carrier protein + fa1coa,Iso-C14:0 CoA Isotetradecanoyl-CoA  (cytosol)
   Genes: HMPREF0769_RS13485

9. 3-methylbutanoyl-CoA[acyl-carrier-protein] transferase (IVCOATA), EC 2.3.1.180
   acyl carrier protein + Isovaleryl-CoA <=> 3-methylbutanoyl-ACP,isovaleryl-ACP + CoA  (cytosol)
   Genes: HMPREF0769_RS13485

10. hexadecanoyl-ACP[acyl-carrier-protein] transferase (PMTCOATA), EC 2.3.1.180
   CoA + Palmitoyl-ACP (n-C16:0ACP) <=> acyl carrier protein + Palmitoyl-CoA (n-C16:0CoA)  (cytosol)
   Genes: HMPREF0769_RS13485

11. stearyl-ACP[acyl-carrier-protein] transferase (STCOATA), EC 2.3.1.180
   CoA + Octadecanoyl-ACP (n-C18:0ACP) <=> acyl carrier protein + Stearoyl-CoA (n-C18:0CoA)  (cytosol)
   Genes: HMPREF0769_RS13485

12. tetradecanoyl-ACP[acyl-carrier-protein] transferase (TDCOATA), EC 2.3.1.180
   CoA + Myristoyl-ACP (n-C14:0ACP) <=> acyl carrier protein + Tetradecanoyl-CoA (n-C14:0CoA)  (cytosol)
   Genes: HMPREF0769_RS13485

13. myristoyl-1-acylglycerol-3-phosphate O-acyltransferase (ACOAAGPAT140), EC 2.3.1.51
   1-tetradecanoyl-sn-glycerol 3-phosphate + Tetradecanoyl-CoA (n-C14:0CoA) => CoA + 1,2-ditetradecanoyl-sn-glycerol 3-phosphate  (cytosol)
   Genes: HMPREF0769_RS10445

14. CDP-diacylglycerol synthetase (n-C14:0) (DASYN140), EC 2.7.7.41
   CTP + H+ + 1,2-ditetradecanoyl-sn-glycerol 3-phosphate => CDP-1,2-ditetradecanoylglycerol + Diphosphate  (cytosol)
   Genes: HMPREF0769_RS13310

15. Phosphatidylglycerol synthase (n-C14:0) (PGSA140), EC 2.7.8.5
   CDP-1,2-ditetradecanoylglycerol + Glycerol 3-phosphate => CMP + H+ + Phosphatidylglycerophosphate (ditetradecanoyl, n-C14:0)  (cytosol)
   Genes: HMPREF0769_RS13200

16. stearoyl-1-acylglycerol-3-phosphate O-acyltransferase (ACOAAGPAT180), EC 2.3.1.51
   1-octadecanoyl-sn-glycerol 3-phosphate + Stearoyl-CoA (n-C18:0CoA) => CoA + 1,2-dioctadecanoyl-sn-glycerol 3-phosphate  (cytosol)
   Genes: HMPREF0769_RS10445

17. CDP-diacylglycerol synthetase (n-C18:0) (DASYN180), EC 2.7.7.41
   CTP + H+ + 1,2-dioctadecanoyl-sn-glycerol 3-phosphate => CDP-1,2-dioctadecanoylglycerol + Diphosphate  (cytosol)
   Genes: HMPREF0769_RS13310

18. Phosphatidylglycerol synthase (n-C18:0) (PGSA180), EC 2.7.8.5
   CDP-1,2-dioctadecanoylglycerol + Glycerol 3-phosphate => CMP + H+ + Phosphatidylglycerophosphate (dioctadecanoyl, n-C18:0)  (cytosol)
   Genes: HMPREF0769_RS13200

19. phosphatidylglycerol phosphate phosphatase (n-C18:0) (PGPP180), EC 3.1.3.27
   H2O + Phosphatidylglycerophosphate (dioctadecanoyl, n-C18:0) => Phosphatidylglycerol (dioctadecanoyl, n-C18:0) + phosphate  (cytosol)

20. stearoyl-cardiolipin synthase (CLPNS180), EC 2.7.8.-
   2 Phosphatidylglycerol (dioctadecanoyl, n-C18:0) <=> cardiolipin (tetraoctadecanoyl, n-C18:0) + Glycerol  (cytosol)
   Genes: HMPREF0769_RS07940 or HMPREF0769_RS12870

21. myristoyl-cardiolipin synthase (CLPNS140), EC 2.7.8.-
   2 Phosphatidylglycerol (ditetradecanoyl, n-C14:0) <=> cardiolipin (tetratetradecanoyl, n-C14:0) + Glycerol  (cytosol)
   Genes: HMPREF0769_RS07940 or HMPREF0769_RS12870

22. palmitoyl-cardiolipin synthase (CLPNS160), EC 2.7.8.-
   2 Phosphatidylglycerol (dihexadecanoyl, n-C16:0) <=> cardiolipin (tetrahexadecanoyl, n-C16:0) + Glycerol  (cytosol)
   Genes: HMPREF0769_RS07940 or HMPREF0769_RS12870

23. anteisopentadecanoyl-cardiolipin synthase (CLPNSAI15), EC 2.7.8.-
   2 Phosphatidylglycerol (12-methyl-tetradecanoyl, anteiso-C15) <=> cardiolipin (12-methyl-tetradecanoyl, anteiso-C15) + Glycerol  (cytosol)
   Genes: HMPREF0769_RS12870 or HMPREF0769_RS07940

24. anteisoheptadecanoyl-cardiolipin synthase (CLPNSAI17), EC 2.7.8.-
   2 Phosphatidylglycerol (14-methyl-hexadecanoyl, anteiso-C17) <=> cardiolipin (14-methyl-hexadecanoyl, anteiso-C17) + Glycerol  (cytosol)
   Genes: HMPREF0769_RS07940 or HMPREF0769_RS12870

25. isotetradecanoyl-cardiolipin synthase (CLPNSI14), EC 2.7.8.-
   2 Phosphatidylglycerol (12-methyltridecanoyl, iso-C14) <=> cardiolipin (12-methyl-tridecanoyl, iso-C14) + Glycerol  (cytosol)
   Genes: HMPREF0769_RS12870 or HMPREF0769_RS07940

26. isopentadecanoyl-cardiolipin synthase (CLPNSI15), EC 2.7.8.-
   2 Phosphatidylglycerol (13-methyltetradecanoyl, iso-C15) <=> cardiolipin (13-methyl-tetradecanoyl, iso-C15) + Glycerol  (cytosol)
   Genes: HMPREF0769_RS12870 or HMPREF0769_RS07940

27. isohexadecanoyl-cardiolipin synthase (CLPNSI16), EC 2.7.8.-
   2 Phosphatidylglycerol (14-methylpentadecanoyl, iso-C16) <=> cardiolipin (14-methyl-pentadecanoyl, iso-C16) + Glycerol  (cytosol)
   Genes: HMPREF0769_RS12870 or HMPREF0769_RS07940

28. isoheptadecanoyl-cardiolipin synthase (CLPNSI17), EC 2.7.8.-
   2 Phosphatidylglycerol (15-methyl-hexadecanoyl, iso-C17) <=> cardiolipin (15-methyl-hexadecanoyl, iso-C17) + Glycerol  (cytosol)
   Genes: HMPREF0769_RS07940 or HMPREF0769_RS12870

29. Glycerol Kinase (GLYK), EC 2.7.1.30
   ATP + Glycerol => ADP + Glycerol 3-phosphate + H+  (cytosol)
   Genes: HMPREF0769_RS13120

30. glycerol-3-phosphate acyltransferase (C12:0) (G3PAT120), EC 2.3.1.15
   Dodecanoyl-ACP (n-C12:0ACP) + Glycerol 3-phosphate => 1-acyl-sn-glycerol 3-phosphate(2-) + acyl carrier protein  (cytosol)
   Genes: HMPREF0769_RS13490 and HMPREF0769_RS12685

31. 1-tetradecanoyl-sn-glycerol 3-phosphate O-acyltransferase (n-C12:0) (AGPAT120), EC 2.3.1.51
   1-acyl-sn-glycerol 3-phosphate(2-) + Dodecanoyl-ACP (n-C12:0ACP) => acyl carrier protein + 1,2-didodecanoyl-sn-glycerol 3-phosphate  (cytosol)
   Genes: HMPREF0769_RS10445

32. CDP-diacylglycerol synthetase (n-C12:0) (DASYN120), EC 2.7.7.41
   CTP + H+ + 1,2-didodecanoyl-sn-glycerol 3-phosphate => CDP-1,2-didodecanoylglycerol + Diphosphate  (cytosol)
   Genes: HMPREF0769_RS13310

33. Phosphatidylglycerol synthase (n-C12:0) (PGSA120), EC 2.7.8.5
   CDP-1,2-didodecanoylglycerol + Glycerol 3-phosphate => CMP + H+ + Phosphatidylglycerophosphate (didodecanoyl, n-C12:0)  (cytosol)
   Genes: HMPREF0769_RS13200

34. Lysophospholipase L1 (2-acylglycerophosphotidate, n-C12:0) (LPLIPAL1A120), EC 3.1.1.5
   1-acyl-sn-glycerol 3-phosphate(2-) + H2O => laurate + Glycerol 3-phosphate + H+  (cytosol)
   Genes: HMPREF0769_RS10215 or HMPREF0769_RS13110

35. glycerol-3-phosphate acyltransferase (C14:0) (G3PAT140), EC 2.3.1.15
   Glycerol 3-phosphate + Myristoyl-ACP (n-C14:0ACP) => 1-tetradecanoyl-sn-glycerol 3-phosphate + acyl carrier protein  (cytosol)
   Genes: HMPREF0769_RS13490 and HMPREF0769_RS12685

36. 1-tetradecanoyl-sn-glycerol 3-phosphate O-acyltransferase (n-C14:0) (AGPAT140), EC 2.3.1.51
   1-tetradecanoyl-sn-glycerol 3-phosphate + Myristoyl-ACP (n-C14:0ACP) => acyl carrier protein + 1,2-ditetradecanoyl-sn-glycerol 3-phosphate  (cytosol)
   Genes: HMPREF0769_RS10445

37. Lysophospholipase L1 (2-acylglycerophosphotidate, n-C14:0) (LPLIPAL1A140), EC 3.1.1.5
   1-tetradecanoyl-sn-glycerol 3-phosphate + H2O => Glycerol 3-phosphate + H+ + tetradecanoate (n-C14:0)  (cytosol)
   Genes: HMPREF0769_RS13110 or HMPREF0769_RS10215

38. glycerol-3-phosphate acyltransferase (C14:1) (G3PAT141), EC 2.3.1.15
   Glycerol 3-phosphate + cis-tetradec-7-enoyl-[acyl-carrier protein] (n-C14:1) => 1-tetradec-7-enoyl-sn-glycerol 3-phosphate + acyl carrier protein  (cytosol)
   Genes: HMPREF0769_RS12685 and HMPREF0769_RS13490

39. 1-tetradec-7-enoyl-sn-glycerol 3-phosphate O-acyltransferase (n-C14:1) (AGPAT141), EC 2.3.1.51
   1-tetradec-7-enoyl-sn-glycerol 3-phosphate + cis-tetradec-7-enoyl-[acyl-carrier protein] (n-C14:1) => acyl carrier protein + 1,2-ditetradec-7-enoyl-sn-glycerol 3-phosphate  (cytosol)
   Genes: HMPREF0769_RS10445

40. CDP-diacylglycerol synthetase (n-C14:1) (DASYN141), EC 2.7.7.41
   CTP + H+ + 1,2-ditetradec-7-enoyl-sn-glycerol 3-phosphate => CDP-1,2-ditetradec-7-enoylglycerol + Diphosphate  (cytosol)
   Genes: HMPREF0769_RS13310

41. Phosphatidylglycerol synthase (n-C14:1) (PGSA141), EC 2.7.8.5
   CDP-1,2-ditetradec-7-enoylglycerol + Glycerol 3-phosphate => CMP + H+ + Phosphatidylglycerophosphate (ditetradec-7-enoyl, n-C14:1)  (cytosol)
   Genes: HMPREF0769_RS13200

42. Lysophospholipase L1 (2-acylglycerophosphotidate, n-C14:1) (LPLIPAL1A141), EC 3.1.1.5
   1-tetradec-7-enoyl-sn-glycerol 3-phosphate + H2O => Glycerol 3-phosphate + H+ + tetradecenoate (n-C14:1)  (cytosol)
   Genes: HMPREF0769_RS10215 or HMPREF0769_RS13110

43. glycerol-3-phosphate acyltransferase (C16:0) (G3PAT160), EC 2.3.1.15
   Glycerol 3-phosphate + Palmitoyl-ACP (n-C16:0ACP) => 1-hexadecanoyl-sn-glycerol 3-phosphate + acyl carrier protein  (cytosol)
   Genes: HMPREF0769_RS13490 and HMPREF0769_RS12685

44. palmitoyl-1-acylglycerol-3-phosphate O-acyltransferase (ACOAAGPAT160), EC 2.3.1.51
   1-hexadecanoyl-sn-glycerol 3-phosphate + Palmitoyl-CoA (n-C16:0CoA) => CoA + 1,2-dihexadecanoyl-sn-glycerol 3-phosphate  (cytosol)
   Genes: HMPREF0769_RS10445

45. CDP-diacylglycerol synthetase (n-C16:0) (DASYN160), EC 2.7.7.41
   CTP + H+ + 1,2-dihexadecanoyl-sn-glycerol 3-phosphate => CDP-1,2-dihexadecanoylglycerol + Diphosphate  (cytosol)
   Genes: HMPREF0769_RS13310

46. Phosphatidylglycerol synthase (n-C16:0) (PGSA160), EC 2.7.8.5
   CDP-1,2-dihexadecanoylglycerol + Glycerol 3-phosphate => CMP + H+ + Phosphatidylglycerophosphate (dihexadecanoyl, n-C16:0)  (cytosol)
   Genes: HMPREF0769_RS13200

47. 1-hexadecanoyl-sn-glycerol 3-phosphate O-acyltransferase (n-C16:0) (AGPAT160), EC 2.3.1.51
   1-hexadecanoyl-sn-glycerol 3-phosphate + Palmitoyl-ACP (n-C16:0ACP) => acyl carrier protein + 1,2-dihexadecanoyl-sn-glycerol 3-phosphate  (cytosol)
   Genes: HMPREF0769_RS10445

48. Lysophospholipase L1 (2-acylglycerophosphotidate, n-C16:0) (LPLIPAL1A160), EC 3.1.1.5
   1-hexadecanoyl-sn-glycerol 3-phosphate + H2O => Glycerol 3-phosphate + H+ + Hexadecanoate (n-C16:0)  (cytosol)
   Genes: HMPREF0769_RS10215 or HMPREF0769_RS13110

49. glycerol-3-phosphate acyltransferase (C16:1) (G3PAT161), EC 2.3.1.15
   Glycerol 3-phosphate + cis-hexadec-9-enoyl-[acyl-carrier protein] (n-C16:1) => 1-hexadec-9-enoyl-sn-glycerol 3-phosphate + acyl carrier protein  (cytosol)
   Genes: HMPREF0769_RS13490 and HMPREF0769_RS12685

50. 1-hexadec-7-enoyl-sn-glycerol 3-phosphate O-acyltransferase (n-C16:1) (AGPAT161), EC 2.3.1.51
   1-hexadec-9-enoyl-sn-glycerol 3-phosphate + cis-hexadec-9-enoyl-[acyl-carrier protein] (n-C16:1) => acyl carrier protein + 1,2-dihexadec-9-enoyl-sn-glycerol 3-phosphate  (cytosol)
   Genes: HMPREF0769_RS10445

51. CDP-diacylglycerol synthetase (n-C16:1) (DASYN161), EC 2.7.7.41
   CTP + H+ + 1,2-dihexadec-9-enoyl-sn-glycerol 3-phosphate => CDP-1,2-dihexadec-9-enoylglycerol + Diphosphate  (cytosol)
   Genes: HMPREF0769_RS13310

52. Phosphatidylglycerol synthase (n-C16:1) (PGSA161), EC 2.7.8.5
   CDP-1,2-dihexadec-9-enoylglycerol + Glycerol 3-phosphate => CMP + H+ + Phosphatidylglycerophosphate (dihexadec-9-enoyl, n-C16:1)  (cytosol)
   Genes: HMPREF0769_RS13200

53. Lysophospholipase L1 (2-acylglycerophosphotidate, n-C16:1) (LPLIPAL1A161), EC 3.1.1.5
   1-hexadec-9-enoyl-sn-glycerol 3-phosphate + H2O => Glycerol 3-phosphate + H+ + Hexadecenoate (n-C16:1)  (cytosol)
   Genes: HMPREF0769_RS13110 or HMPREF0769_RS10215

54. glycerol-3-phosphate acyltransferase (C18:0) (G3PAT180), EC 2.3.1.15
   Glycerol 3-phosphate + Octadecanoyl-ACP (n-C18:0ACP) => 1-octadecanoyl-sn-glycerol 3-phosphate + acyl carrier protein  (cytosol)
   Genes: HMPREF0769_RS12685 and HMPREF0769_RS13490

55. 1-octadecanoyl-sn-glycerol 3-phosphate O-acyltransferase (n-C18:0) (AGPAT180), EC 2.3.1.51
   1-octadecanoyl-sn-glycerol 3-phosphate + Octadecanoyl-ACP (n-C18:0ACP) => acyl carrier protein + 1,2-dioctadecanoyl-sn-glycerol 3-phosphate  (cytosol)
   Genes: HMPREF0769_RS10445

56. Phosphatidate phosphatase (n-C18:0) (PAPA180), EC 3.1.3.4
   H2O + 1,2-dioctadecanoyl-sn-glycerol 3-phosphate => 1,2-Diacyl-sn-glycerol (dioctadecanoyl, n-C18:0) + phosphate  (cytosol)

57. diacylglycerol kinase (n-C18:0) (DAGK180), EC 2.7.1.107
   1,2-Diacyl-sn-glycerol (dioctadecanoyl, n-C18:0) + ATP => ADP + H+ + 1,2-dioctadecanoyl-sn-glycerol 3-phosphate  (cytosol)
   Genes: HMPREF0769_RS11235

58. Lysophospholipase L1 (2-acylglycerophosphotidate, n-C18:0) (LPLIPAL1A180), EC 3.1.1.5
   1-octadecanoyl-sn-glycerol 3-phosphate + H2O => Glycerol 3-phosphate + H+ + octadecanoate (n-C18:0)  (cytosol)
   Genes: HMPREF0769_RS10215 or HMPREF0769_RS13110

59. glycerol-3-phosphate acyltransferase (C18:1) (G3PAT181), EC 2.3.1.15
   Glycerol 3-phosphate + cis-octadec-11-enoyl-[acyl-carrier protein] (n-C18:1) => 1-octadec-11-enoyl-sn-glycerol 3-phosphate + acyl carrier protein  (cytosol)
   Genes: HMPREF0769_RS13490 and HMPREF0769_RS12685

60. 1-octadec-7-enoyl-sn-glycerol 3-phosphate O-acyltransferase (n-C18:1) (AGPAT181), EC 2.3.1.51
   1-octadec-11-enoyl-sn-glycerol 3-phosphate + cis-octadec-11-enoyl-[acyl-carrier protein] (n-C18:1) => acyl carrier protein + 1,2-dioctadec-11-enoyl-sn-glycerol 3-phosphate  (cytosol)
   Genes: HMPREF0769_RS10445

61. CDP-diacylglycerol synthetase (n-C18:1) (DASYN181), EC 2.7.7.41
   CTP + H+ + 1,2-dioctadec-11-enoyl-sn-glycerol 3-phosphate => CDP-1,2-dioctadec-11-enoylglycerol + Diphosphate  (cytosol)
   Genes: HMPREF0769_RS13310

62. Phosphatidylglycerol synthase (n-C18:1) (PGSA181), EC 2.7.8.5
   CDP-1,2-dioctadec-11-enoylglycerol + Glycerol 3-phosphate => CMP + H+ + Phosphatidylglycerophosphate (dioctadec-11-enoyl, n-C18:1)  (cytosol)
   Genes: HMPREF0769_RS13200

63. Lysophospholipase L1 (2-acylglycerophosphotidate, n-C18:1) (LPLIPAL1A181), EC 3.1.1.5
   1-octadec-11-enoyl-sn-glycerol 3-phosphate + H2O => Glycerol 3-phosphate + H+ + octadecenoate (n-C18:1)  (cytosol)
   Genes: HMPREF0769_RS10215 or HMPREF0769_RS13110

64. anteisopentadecanoyl-glycerol-3-phosphate O-acyltransferase (G3PATAI15), EC 2.3.1.15
   fa4coa,Anteiso-C15:0 CoA Anteisopentadecanoyl-CoA + Glycerol 3-phosphate + H+ => 1-anteisopentadecanoyl-sn-glycerol 3-phosphate (12-methyl-tetradecanoyl, anteiso-C15) + CoA  (cytosol)
   Genes: HMPREF0769_RS12685 and HMPREF0769_RS13490

65. anteisopentadecanoyl-1-acylglycerol-3-phosphate O-acyltransferase (ACOAAGPATAI15), EC 2.3.1.51
   1-anteisopentadecanoyl-sn-glycerol 3-phosphate (12-methyl-tetradecanoyl, anteiso-C15) + fa4coa,Anteiso-C15:0 CoA Anteisopentadecanoyl-CoA => CoA + H+ + 1,2-dianteisopentadecanoyl-sn-glycerol 3-phosphate (12-methyl-tetradecanoyl, anteiso-C15)  (cytosol)
   Genes: HMPREF0769_RS10445

66. anteisopentadecanoyl-phosphatidate cytidylyltransferase (DASYNAI15), EC 2.7.7.41
   CTP + H+ + 1,2-dianteisopentadecanoyl-sn-glycerol 3-phosphate (12-methyl-tetradecanoyl, anteiso-C15) => CDP-1,2-dianteisopentadecanoylglycerol (12-methyl-tetradecanoyl, anteiso-C15) + Diphosphate  (cytosol)
   Genes: HMPREF0769_RS13310

67. anteisopentadecanoyl-CDPdiacylglycerolsn-glycerol-3-phosphate 3-phosphatidyltransferase (PGSAAI15), EC 2.7.8.5
   CDP-1,2-dianteisopentadecanoylglycerol (12-methyl-tetradecanoyl, anteiso-C15) + Glycerol 3-phosphate => CMP + H+ + Phosphatidylglycerophosphate (12-methyl-tetradecanoyl, anteiso-C15)  (cytosol)
   Genes: HMPREF0769_RS13200

68. anteisoheptadecanoyl-glycerol-3-phosphate O-acyltransferase (G3PATAI17), EC 2.3.1.15
   fa12coa,Anteiso-C17:0 CoA Anteisoheptadecanoyl-CoA + Glycerol 3-phosphate => 1-anteisoheptadecanoyl-sn-glycerol 3-phosphate (14-methyl-hexadecanoyl, anteiso-C17) + CoA  (cytosol)
   Genes: HMPREF0769_RS13490 and HMPREF0769_RS12685

69. anteisoheptadecanoyl-1-acylglycerol-3-phosphate O-acyltransferase (ACOAAGPATAI17), EC 2.3.1.51
   1-anteisoheptadecanoyl-sn-glycerol 3-phosphate (14-methyl-hexadecanoyl, anteiso-C17) + fa12coa,Anteiso-C17:0 CoA Anteisoheptadecanoyl-CoA => CoA + 1,2-dianteisoheptadecanoyl-sn-glycerol 3-phosphate (14-methyl-hexadecanoyl, anteiso-C17)  (cytosol)
   Genes: HMPREF0769_RS10445

70. anteisoheptadecanoyl-phosphatidate cytidylyltransferase (DASYNAI17), EC 2.7.7.41
   CTP + H+ + 1,2-dianteisoheptadecanoyl-sn-glycerol 3-phosphate (14-methyl-hexadecanoyl, anteiso-C17) => CDP-1,2-dianteisoheptadecanoylglycerol (14-methyl-hexadecanoyl, anteiso-C17) + Diphosphate  (cytosol)
   Genes: HMPREF0769_RS13310

71. anteisoheptadecanoyl-CDPdiacylglycerolsn-glycerol-3-phosphate 3-phosphatidyltransferase (PGSAAI17), EC 2.7.8.5
   CDP-1,2-dianteisoheptadecanoylglycerol (14-methyl-hexadecanoyl, anteiso-C17) + Glycerol 3-phosphate => CMP + H+ + Phosphatidylglycerophosphate (14-methyl-hexadecanoyl, anteiso-C17)  (cytosol)
   Genes: HMPREF0769_RS13200

72. anteisoheptadecanoyl-Phosphatidylglycerophosphate phosphohydrolase (PGPPAI17), EC 3.1.3.27
   H2O + Phosphatidylglycerophosphate (14-methyl-hexadecanoyl, anteiso-C17) => Phosphatidylglycerol (14-methyl-hexadecanoyl, anteiso-C17) + phosphate  (cytosol)

73. anteisoheptadecanoyl-CDPdiacylglycerol-serine O-phosphatidyltransferase (PSSAAI17), EC 2.7.8.8
   CDP-1,2-dianteisoheptadecanoylglycerol (14-methyl-hexadecanoyl, anteiso-C17) + L-serine => CMP + H+ + Phosphatidylserine (14-methyl-hexadecanoyl, anteiso-C17)  (cytosol)

74. anteisoheptadecanoyl-phosphatidylserine decarboxylase (PSDAI17), EC 4.1.1.65
   H+ + Phosphatidylserine (14-methyl-hexadecanoyl, anteiso-C17) => CO2 + Phosphatidylethanolamine (14-methyl-hexadecanoyl, anteiso-C17)  (cytosol)

75. anteisoheptadecanoyl-phosphatidic acid phosphatase (PAAI17P), EC 3.1.3.4
   H2O + 1,2-dianteisoheptadecanoyl-sn-glycerol 3-phosphate (14-methyl-hexadecanoyl, anteiso-C17) => 1,2-Dianteisoheptadecanoyl-sn-glycerol + phosphate  (cytosol)

76. anteisoheptadecanoyl-UDP-glucosyltransferase (monoglucosyl) (AIHDUDPMG)
   1,2-Dianteisoheptadecanoyl-sn-glycerol + UDPglucose <=> H+ + Monoglucosyl-1,2 dianteisoheptadecanoylglycerol + UDP  (cytosol)
   Genes: HMPREF0769_RS14625

77. anteisoheptadecanoyl-UDP-glucosyltransferase (diglucosyl) (AIHDUPDG)
   Monoglucosyl-1,2 dianteisoheptadecanoylglycerol + UDPglucose <=> Diglucosyl-1,2 dianteisoheptadecanoylglycerol + H+ + UDP  (cytosol)
   Genes: HMPREF0769_RS14625

78. anteisoheptadecanoyl-Diacylglycerol kinase (IAHDGK), EC 2.7.1.107
   1,2-Dianteisoheptadecanoyl-sn-glycerol + ATP => ADP + H+ + 1,2-dianteisoheptadecanoyl-sn-glycerol 3-phosphate (14-methyl-hexadecanoyl, anteiso-C17)  (cytosol)
   Genes: HMPREF0769_RS11235

79. isotetradecanoyl-glycerol-3-phosphate O-acyltransferase (G3PATI14), EC 2.3.1.15
   Glycerol 3-phosphate + H+ + fa1coa,Iso-C14:0 CoA Isotetradecanoyl-CoA => 1-isotetradecanoyl-sn-glycerol 3-phosphate (12-methyl-tridecanoyl, iso-C14) + CoA  (cytosol)
   Genes: HMPREF0769_RS12685 and HMPREF0769_RS13490

80. isotetradecanoyl-1-acylglycerol-3-phosphate O-acyltransferase (ACOAAGPATI14), EC 2.3.1.51
   1-isotetradecanoyl-sn-glycerol 3-phosphate (12-methyl-tridecanoyl, iso-C14) + fa1coa,Iso-C14:0 CoA Isotetradecanoyl-CoA => CoA + H+ + 1,2-diisotetradecanoyl-sn-glycerol 3-phosphate (12-methyl-tridecanoyl, iso-C14)  (cytosol)
   Genes: HMPREF0769_RS10445

81. isotetradecanoyl-phosphatidate cytidylyltransferase (DASYNI14), EC 2.7.7.41
   CTP + H+ + 1,2-diisotetradecanoyl-sn-glycerol 3-phosphate (12-methyl-tridecanoyl, iso-C14) => CDP-1,2-diisotetradecanoylglycerol (12-methyl-tridecanoyl, iso-C14) + Diphosphate  (cytosol)
   Genes: HMPREF0769_RS13310